A KEGG organism pathway
Organism: Citrobacter sp. TBCP-5362 (Prokaryotes > Bacteria > Enterobacteria > Citrobacter)
Genes are placed on KEGG's reference pathway by orthology. The organism may not use every step.
Only part of this genome's gene assignments is listed here.

Reaction sequence 1 (genes listed for only part of it):
1) alpha-D-Glucose => alpha-D-Glucose 6-phosphate. Reaction R01786 or R02189 or R09085.
2) alpha-D-Glucose 6-phosphate <=> D-Fructose 6-phosphate (R13199, EC 5.3.1.9). Catalysed by glucose-6-phosphate isomerase: FD428_20165.
3) D-Fructose 6-phosphate => D-Fructose 1,6-bisphosphate. ATP + D-Fructose 6-phosphate <=> ADP + D-Fructose 1,6-bisphosphate (R00756, EC 2.7.1.11). Catalysed by 6-phosphofructokinase 2: pfkB (FD428_12100).
4) D-Fructose 1,6-bisphosphate <=> Glycerone phosphate + D-Glyceraldehyde 3-phosphate (R01068, EC 4.1.2.13). Catalysed by fructose-bisphosphate aldolase, class I: fbaB (FD428_07830).
5) Glycerone phosphate <=> D-Glyceraldehyde 3-phosphate. D-Glyceraldehyde 3-phosphate <=> Glycerone phosphate (R01015, EC 5.3.1.1). Catalysed by triosephosphate isomerase (TIM): tpiA (FD428_20685).
6) D-Glyceraldehyde 3-phosphate <=> 3-Phospho-D-glyceroyl phosphate. D-Glyceraldehyde 3-phosphate + Orthophosphate + NAD+ <=> 3-Phospho-D-glyceroyl phosphate + NADH + H+ (R01061, EC 1.2.1.12). Catalysed by glyceraldehyde 3-phosphate dehydrogenase (phosphorylating): gap (FD428_06715), gap (FD428_10815), gapA (FD428_12325).
7) 3-Phospho-D-glyceroyl phosphate <=> 3-Phospho-D-glycerate. Reaction R01512.
8) 3-Phospho-D-glycerate <=> 2-Phospho-D-glycerate. 2-Phospho-D-glycerate <=> 3-Phospho-D-glycerate (R01518, EC 5.4.2.11, 5.4.2.12). Catalysed by 2,3-bisphosphoglycerate-dependent phosphoglycerate mutase: gpmA (FD428_14590); 2,3-bisphosphoglycerate-independent phosphoglycerate mutase: gpmM (FD428_00545); 2,3-bisphosphoglycerate-dependent phosphoglycerate mutase: gpmB (FD428_18265).
9) 2-Phospho-D-glycerate <=> Phosphoenolpyruvate. Reaction R00658.
10) Phosphoenolpyruvate => Pyruvate. ATP + Pyruvate <=> ADP + Phosphoenolpyruvate (R00200, EC 2.7.1.40). Catalysed by pyruvate kinase: pyk (FD428_09240), pykF (FD428_11915).

Reaction sequence 2 (genes listed for only part of it):
1) Oxaloacetate => Phosphoenolpyruvate. ATP + Oxaloacetate <=> ADP + Phosphoenolpyruvate + CO2 (R00341, EC 4.1.1.49). Catalysed by phosphoenolpyruvate carboxykinase (ATP): pckA (FD428_01590).
2) Phosphoenolpyruvate <=> 2-Phospho-D-glycerate. Reaction R00658.
3) 2-Phospho-D-glycerate <=> 3-Phospho-D-glycerate. Reaction R01518 (gpmA, gpmM, gpmB), as in step 8 of reaction sequence 1.
4) 3-Phospho-D-glycerate <=> 3-Phospho-D-glyceroyl phosphate. Reaction R01512.
5) 3-Phospho-D-glyceroyl phosphate <=> D-Glyceraldehyde 3-phosphate. Reaction R01061 (gap, gapA), as in step 6 of reaction sequence 1.
6) D-Glyceraldehyde 3-phosphate <=> Glycerone phosphate. Reaction R01015 (tpiA), as in step 5 of reaction sequence 1.
7) Glycerone phosphate + D-Glyceraldehyde 3-phosphate <=> D-Fructose 1,6-bisphosphate. Reaction R01068 (fbaB), as in step 4 of reaction sequence 1.
8) D-Fructose 1,6-bisphosphate => D-Fructose 6-phosphate. D-Fructose 1,6-bisphosphate + H2O <=> D-Fructose 6-phosphate + Orthophosphate (R00762, EC 3.1.3.11). Catalysed by fructose-1,6-bisphosphatase II: glpX (FD428_20665).

Reaction sequence 3:
1) Pyruvate + Thiamin diphosphate => 2-(alpha-Hydroxyethyl)thiamine diphosphate. Pyruvate + Thiamin diphosphate <=> 2-(alpha-Hydroxyethyl)thiamine diphosphate + CO2 (R00014, EC 1.2.4.1). Catalysed by pyruvate dehydrogenase E1 component: aceE (FD428_17675).
2) 2-(alpha-Hydroxyethyl)thiamine diphosphate + Enzyme N6-(lipoyl)lysine <=> [Dihydrolipoyllysine-residue acetyltransferase] S-acetyldihydrolipoyllysine + Thiamin diphosphate (R03270, EC 1.2.4.1). Catalysed by pyruvate dehydrogenase E1 component: aceE.
3) [Dihydrolipoyllysine-residue acetyltransferase] S-acetyldihydrolipoyllysine <=> Acetyl-CoA + Enzyme N6-(dihydrolipoyl)lysine. Acetyl-CoA + Enzyme N6-(dihydrolipoyl)lysine <=> CoA + [Dihydrolipoyllysine-residue acetyltransferase] S-acetyldihydrolipoyllysine (R02569, EC 2.3.1.12). Catalysed by pyruvate dehydrogenase E2 component (dihydrolipoyllysine-residue acetyltransferase): aceF (FD428_17670).
Alternative to steps 1-3: Pyruvate => Acetyl-CoA. Pyruvate + CoA + NAD+ <=> Acetyl-CoA + CO2 + NADH + H+ (R00209, EC 1.2.1.104). Catalysed by pyruvate dehydrogenase E1 component: aceE; dihydrolipoyl dehydrogenase: lpdA (FD428_17665); pyruvate dehydrogenase E2 component (dihydrolipoyllysine-residue acetyltransferase): aceF. Alternatively: 2 Reduced ferredoxin + Acetyl-CoA + CO2 + 2 H+ <=> 2 Oxidized ferredoxin + Pyruvate + CoA (R01196, EC 1.2.7.1). Catalysed by pyruvate-ferredoxin/flavodoxin oxidoreductase: nifJ (FD428_10705). Alternatively: Pyruvate + CoA + Oxidized flavodoxin <=> Acetyl-CoA + CO2 + Reduced flavodoxin (R10866, EC 1.2.8.1). Catalysed by pyruvate-ferredoxin/flavodoxin oxidoreductase: nifJ.
4) Enzyme N6-(dihydrolipoyl)lysine <=> Enzyme N6-(lipoyl)lysine. Enzyme N6-(dihydrolipoyl)lysine + NAD+ <=> Enzyme N6-(lipoyl)lysine + NADH + H+ (R07618, EC 1.8.1.4). Catalysed by dihydrolipoyl dehydrogenase: lpdA.

Further reactions:
alpha-D-Glucose 6-phosphate <=> beta-D-Glucose 6-phosphate (R02739, EC 5.3.1.9). Catalysed by glucose-6-phosphate isomerase: FD428_20165.
alpha-D-Glucose 6-phosphate <=> beta-D-Fructose 6-phosphate (R02740, EC 5.3.1.9). Catalysed by glucose-6-phosphate isomerase: FD428_20165.
Acetate => Acetyl-CoA. ATP + Acetate + CoA <=> AMP + Diphosphate + Acetyl-CoA (R00235, EC 6.2.1.1). Catalysed by acetyl-CoA synthetase: acs (FD428_19880).
Ethanol <=> Acetaldehyde. Ethanol + NAD+ <=> Acetaldehyde + NADH + H+ (R00754, EC 1.1.1.1). Catalysed by alcohol dehydrogenase: eutG (FD428_06285); acetaldehyde dehydrogenase / alcohol dehydrogenase: adhE (FD428_10215).
D-Glucose 1-phosphate => alpha-D-Glucose. D-Glucose 1-phosphate + H2O <=> alpha-D-Glucose + Orthophosphate (R00947, EC 3.1.3.10). Catalysed by glucose-1-phosphatase: FD428_13020; glucose-1-phosphatase: yihX (FD428_20885).
D-Glucose => alpha-D-Glucose 6-phosphate. Protein N(pi)-phospho-L-histidine + D-Glucose <=> Protein histidine + alpha-D-Glucose 6-phosphate (R02738, EC 2.7.1.199). Catalysed by glucose PTS system EIICB or EIICBA component: ptsG (FD428_12635); maltose/glucose PTS system EIICB component: malX (FD428_02815), malX (FD428_11575).
Salicin => Salicin 6-phosphate. Protein N(pi)-phospho-L-histidine + Salicin <=> Protein histidine + Salicin 6-phosphate (R04394, EC 2.7.1.-). Catalysed by beta-glucoside (arbutin/salicin/cellobiose) PTS system EIICB component: ascF (FD428_04805).
Arbutin => Arbutin 6-phosphate. Protein N(pi)-phospho-L-histidine + Arbutin <=> Protein histidine + Arbutin 6-phosphate (R05132, EC 2.7.1.-). Catalysed by beta-glucoside (arbutin/salicin/cellobiose) PTS system EIICB component: ascF.

The pathway described above: Glycolysis / Gluconeogenesis - Citrobacter sp. TBCP-5362
KEGG pathway ciq00010
Class: Metabolism > Carbohydrate metabolism

Modules complete in this genome:
Glycolysis, core module involving three-carbon compounds (M00002)
Gluconeogenesis, oxaloacetate => fructose-6P (M00003)
Glycolysis (Embden-Meyerhof pathway), glucose => pyruvate (M00001)
Pyruvate oxidation, pyruvate => acetyl-CoA (M00307)
